Glycine, serine and threonine metabolism in Streptococcus pyogenes STAB902
Subsystem of 1437007.3 (emmamglass/PATHGENN), a genome-scale metabolic model of Streptococcus pyogenes STAB902. It holds 7 reactions and 10 genes.
The model file names no subsystems; reactions are grouped by the subsystem or pathway that their identifiers have in BiGG, VMH, KEGG or MetaCyc, so a group may be only a fragment of its pathway.
The model names genes by KEGG entries, such as spg:SpyM3_0664. These are probably homologs, not this organism's own genes.

1. dihydrolipoylprotein:NAD+ oxidoreductase, EC 1.8.1.4
   Dihydrolipolprotein + NAD <-> Lipoylprotein + NADH + H+  (cytosol)
   Genes: spg:SpyM3_0664

2. Aspartate-Semialdehyde Dehydrogenase, EC 1.2.1.11
   4-Phospho-L-aspartate + NADPH + H+ <-> L-Aspartate4-semialdehyde + NADP + Phosphate  (cytosol)
   Genes: kci:CKCE_0405

3. L-2,4-diaminobutyrate:2-oxoglutarate 4-aminotransferase, EC 2.6.1.-, 2.6.1.76
   L-Glutamate + L-Aspartate4-semialdehyde <-> L-2,4-Diaminobutyrate + 2-Oxoglutarate  (cytosol)
   Genes: thk:CCZ27_04215

4. R09800, EC 3.5.4.44
   Ectoine + H2O <-> (2S)-2-acetamido-4-aminobutanoate  (cytosol)
   Genes: bcl:ABC0020 or cace:CACET_c38080

5. L-O-Phosphoserine phosphohydrolase, EC 3.1.3.3
   phosphoserine + H2O -> Phosphate + L-Serine  (cytosol)
   Genes: pmg:P9301_05411 or obj:EIO64_02585

6. L-Serine Ammonia-Lyase, EC 4.2.1.13, 4.3.1.17, 4.3.1.19
   L-Serine -> NH3 + Pyruvate  (cytosol)
   Genes: spm:spyM18_2224 or spm:spyM18_2225

7. 5,10-Methylenetetrahydrofolate:glycine hydroxymethyltransferase, EC 2.1.2.1
   Tetrahydrofolate + L-Serine <-> Glycine + 5-10-Methylenetetrahydrofolate + H2O  (cytosol)
   Genes: spg:SpyM3_0803